2-oxoglutarate decarboxylation to succinyl-CoA in an organism or community that the file does not name
Subsystem of GCA_002222615.2 (dienerlab/2026_strain_course), a genome-scale metabolic model of an organism or community that the file does not name. It holds 9 reactions and 7 genes.

- Pyruvate + NAD + CoA → CO2 + NADH + Acetyl-CoA in the cytosol. pyruvate:NAD+ 2-oxidoreductase (CoA-acetylating) (EC 1.2.1.104), encoded by CP022412_2_2002 or CP022412_2_2004 or CP022412_2_3352 or CP022412_2_707. KEGG R00209; MetaNetX MNXR102425.
- NAD + Glycine + Tetrahydrofolate → CO2 + NADH + NH3 + 5-10-Methylenetetrahydrofolate in the cytosol. glycine synthase (EC 1.4.4.2), encoded by CP022412_2_2300. KEGG R01221; MetaNetX MNXR100330.
- NAD + Dihydrolipoamide ⇌ H+ + NADH + Lipoamide in the cytosol. Dihydrolipoamide:NAD+ oxidoreductase (EC 1.8.1.4), encoded by CP022412_2_2002 or CP022412_2_3138 or CP022412_2_376 or CP022412_2_707. KEGG R01698; MetaNetX MNXR100066.
- H+ + NAD + CoA + 2-Oxoadipate → CO2 + NADH + Glutaryl-CoA in the cytosol. 2-oxoadipate dehydrogenase complex (EC 1.8.1.4), encoded by CP022412_2_2002 or CP022412_2_2004 or CP022412_2_3138 or CP022412_2_376 or CP022412_2_707. KEGG R01933; MetaNetX MNXR94818.
- Dihydrolipoamide + Glutaryl-CoA ⇌ H+ + CoA + S-Glutaryldihydrolipoamide in the cytosol. Glutaryl-CoA:dihydrolipoamide S-succinyltransferase (EC 2.3.1.61), encoded by CP022412_2_2004.
- NAD + Dihydrolipolprotein ⇌ H+ + NADH + Lipoylprotein in the cytosol. dihydrolipoylprotein:NAD+ oxidoreductase (EC 1.8.1.4), encoded by CP022412_2_2002 or CP022412_2_3138 or CP022412_2_376 or CP022412_2_707. KEGG R03815; MetaNetX MNXR100069.
- NAD + 2-Oxoglutarate + CoA → CO2 + NADH + Succinyl-CoA in the cytosol. 2-Oxoglutarate dehydrogenase complex (EC 1.8.1.4), encoded by CP022412_2_2002 or CP022412_2_2004 or CP022412_2_3138 or CP022412_2_376 or CP022412_2_707. KEGG R08549; MetaNetX MNXR95655.
- Succinyl-CoA + Dihydrolipoamide ⇌ CoA + S-Succinyldihydrolipoamide in the cytosol. succinyl-CoA:enzyme N6-(dihydrolipoyl)lysine S-succinyltransferase (EC 2.3.1.61), encoded by CP022412_2_2004.
- NAD + Dihydrolipoamide-E ⇌ H+ + NADH + Enzyme N6-(lipoyl)lysine in the cytosol. enzyme N6-(dihydrolipoyl)lysine:NAD+ oxidoreductase (EC 1.8.1.4), encoded by CP022412_2_2002 or CP022412_2_3138 or CP022412_2_376 or CP022412_2_707.

Genes: CP022412_2_2002, CP022412_2_2004, CP022412_2_3352, CP022412_2_707, CP022412_2_2300, CP022412_2_3138, CP022412_2_376